One subsystem of Metamodel_130_non_blocked (migp11/consistency-analysis), a genome-scale metabolic model of an organism or community that the file does not name: 7 reactions.
The model file names no subsystems; reactions are grouped by the subsystem or pathway that their identifiers have in BiGG, VMH, KEGG or MetaCyc, so a group may be only a fragment of its pathway.

reaction | equation | compartment | EC | gene rule | PMID
Catechol:oxygen 1,2-oxidoreductase(decyclizing) | Catechol + O2 → cis,cis-Muconate + 2 H+ | cytosol | 1.13.11.1 | - | -
Protocatechuate:oxygen 3,4-oxidoreductase (decyclizing) | O2 + Protocatechuate → 2 H+ + 3-Carboxy-cis,cis-muconate | cytosol | 1.13.11.3 | - | -
2-Carboxy-2,5-dihydro-5-oxofuran-2-acetate lyase (decyclizing) | 4-Carboxymuconolactone ⇌ H+ + 3-Carboxy-cis,cis-muconate | cytosol | 5.5.1.2 | - | -
(S)-3-Hydroxybutanoyl-CoA:NADP+ oxidoreductase | NADP + (S)-3-Hydroxybutyryl-CoA ⇌ Acetoacetyl-CoA + H+ + NADPH | cytosol | 1.1.1.157 | - | -
4-Carboxymuconolactone carboxy-lyase | H+ + 4-Carboxymuconolactone → CO2 + 3-oxoadipate-enol-lactone | cytosol | 4.1.1.44 | - | -
4-Carboxymethylbut-3-en-4-olide enol-lactonohydrolase | 3-oxoadipate-enol-lactone + H2O → 3-Oxoadipate + H+ | cytosol | 3.1.1.24 | - | -
Succinyl-CoA:3-oxoadipate CoA-transferase | Succinyl-CoA + 3-Oxoadipate ⇌ 3-Oxoadipyl-CoA + Succinate | cytosol | 2.8.3.6 | - | -

Subsystem: Benzoate degradation